AGORA2 Enterococcus faecium 9930238 2: Cholesterol metabolism
Organism: Enterococcus faecium 9930238 2
4 reactions and 4 genes.

reaction | equation | compartment | EC | gene rule | PMID
DMATT: Dimethylallyltranstransferase | Dimethylallyl diphosphate + Isopentenyl diphosphate => Geranyl diphosphate + Diphosphate | cytosol | 2.5.1.1 | unknown genes and SGY_RS14715 | -
GRTT: Geranyltranstransferase | Geranyl diphosphate + Isopentenyl diphosphate => Farnesyl diphosphate + Diphosphate | cytosol | 2.5.1.10 | SGY_RS14715 and unknown genes | -
FRTT: Farnesyltranstransferase | Farnesyl diphosphate + Isopentenyl diphosphate => 2-trans,6-trans,10-trans-geranylgeranyl diphosphate(3-) + Diphosphate | cytosol | 2.5.1.29 | SGY_RS05050 or SGY_RS05045 | -
FT: Farnesyltranstransferase (Trans, Trans, Cis-Geranylgeranyl Diphosphate-Generating) | Farnesyl diphosphate + Isopentenyl diphosphate => Diphosphate + trans,trans,cis-Geranylgeranyl diphosphate | cytosol | 2.5.1.- | SGY_RS10245 | -

Genes: SGY_RS14715, SGY_RS05050, SGY_RS05045, SGY_RS10245